One subsystem of Lactobacillus crispatus strain VMC1 (Tjmoutinho/Lactobacillus), a genome-scale metabolic model of Lactobacillus crispatus: 7 reactions and 4 genes.
The model file names no subsystems; reactions are grouped by the subsystem or pathway that their identifiers have in BiGG, VMH, KEGG or MetaCyc, so a group may be only a fragment of its pathway.

1. rxn04723, EC 1.2.1.-
   H2O + NAD + 3-Methylsalicylaldehyde ⇌ NADH + 2 H+ + 3-Methylsalicylate  (cytosol)
   Genes: 47770__SBML_DOTSBML_DOT__peg.1982

2. (2-naphthyl)methanol:NAD+ oxidoreductase, EC 1.1.1.1
   NAD + (2-Naphthyl)methanol ⇌ NADH + H+ + 2-Naphthaldehyde  (cytosol)
   Genes: 47770__SBML_DOTSBML_DOT__peg.2028 or 47770__SBML_DOTSBML_DOT__peg.2029 or 47770__SBML_DOTSBML_DOT__peg.825

3. rxn04737, EC 1.2.1.-
   H2O + NAD + 2-Naphthaldehyde ⇌ NADH + 2 H+ + 2-Naphthoic acid  (cytosol)
   Genes: 47770__SBML_DOTSBML_DOT__peg.1982

4. salicylaldehyde:NAD+ oxidoreductase, EC 1.2.1.-, 1.2.1.65
   H2O + NAD + Salicylaldehyde ⇌ NADH + 2 H+ + SALC  (cytosol)
   Genes: 47770__SBML_DOTSBML_DOT__peg.1982

5. 1-hydroxymethylnaphthalene:NAD+ oxidoreductase, EC 1.1.1.1
   NAD + 1-Naphthalenemethanol ⇌ NADH + H+ + 1-Naphthaldehyde  (cytosol)
   Genes: 47770__SBML_DOTSBML_DOT__peg.2028 or 47770__SBML_DOTSBML_DOT__peg.2029 or 47770__SBML_DOTSBML_DOT__peg.825

6. rxn04727, EC 1.2.1.-
   H2O + NAD + 1-Naphthaldehyde ⇌ NADH + 2 H+ + 1-Naphthoic acid  (cytosol)
   Genes: 47770__SBML_DOTSBML_DOT__peg.1982

7. rxn04744, EC 1.2.1.-
   H2O + NAD + 4-Hydroxymethylsalicylaldehyde ⇌ NADH + 2 H+ + 4-Hydroxymethylsalicylate  (cytosol)
   Genes: 47770__SBML_DOTSBML_DOT__peg.1982

Subsystem: Naphthalene degradation